Organism: Bos taurus
Category: Metabolite Pathway / Metabolic
Propagated by homology from SMP0040305

## Summary
A triglyceride (TG, triacylglycerol, TAG, or triacylglyceride) is an ester derived from glycerol and three fatty acids. Triglycerides are the main constituents of body fat in humans and other animals, as well as vegetable fat. They are also present in the blood to enable the bidirectional transference of adipose fat and blood glucose from the liver, and are a major component of human skin oils. (Wikipedia) De novo biosynthesis of triglycerides is also known as the phosphatidic acid pathway, and it is mainly associated with the liver and adipose tissue. All membrane-localized enzymes are coloured dark green in the image. First, dihydroxyacetone phosphate (or glycerone phosphate) from glycolysis is used by the cytosolic enzyme glycerol-3-phosphate dehydrogenase [NAD(+)] to synthesize sn-glycerol 3-phosphate. Second, the mitochondrial outer membrane enzyme glycerol-3-phosphate acyltransferase esterifies an acyl-group to the sn-1 position of sn-glycerol 3-phosphate to form 1-acyl-sn-glycerol 3-phosphate (lysophosphatidic acid or LPA). The next three steps are localized to the endoplasmic reticulum membrane. The enzyme 1-acyl-sn-glycerol-3-phosphate acyltransferase converts LPA into phosphatidic acid (1,2-diacyl-sn-glycerol 3-phosphate) by esterifying an acyl-group to the sn-2 position of the glycerol backbone. Next, magnesium-dependent phosphatidate phosphatase catalyzes the conversion of phosphatidic acid into diacylglycerol. Last, the enzyme diacylglycerol O-acyltransferase synthesizes triacylglycerol from diacylglycerol and a fatty acyl-CoA.

## Reactions among these elements
1. Dihydroxyacetone phosphate + NADH => Glycerol 3-phosphate + NAD; enzyme: Glycerol-3-phosphate dehydrogenase [NAD(+)], cytoplasmic (GPD1)
2. Isoeicosanoyl-CoA + Glycerol 3-phosphate => Coenzyme A + LysoPA(i-20:0/0:0); enzyme: Glycerol-3-phosphate acyltransferase (GNPAT)
3. LysoPA(i-20:0/0:0) + Anteisoheneicosanoyl-CoA => Coenzyme A + PA(i-20:0/a-21:0); enzyme: 1-Acyl-sn-glycerol-3-phosphate acyltransferase
4. PA(i-20:0/a-21:0) + Water => DG(i-20:0/a-21:0/0:0) + Phosphate; enzyme: Phosphatidate phosphatase
5. DG(i-20:0/a-21:0/0:0) + Pentadecanoyl-CoA => TG(i-20:0/a-21:0/15:0) + Coenzyme A; enzyme: Diacylglycerol O-acyltransferase

## Proteins
Glycerol-3-phosphate dehydrogenase [NAD(+)], cytoplasmic (GPD1, Q5EA88)

## Metabolites
Anteisoheneicosanoyl-CoA; Coenzyme A; DG(i-20:0/a-21:0/0:0); Dihydroxyacetone phosphate; Glycerol 3-phosphate; Hydrogen Ion; Isoeicosanoyl-CoA; LysoPA(i-20:0/0:0); NAD; NADH; PA(i-20:0/a-21:0); Pentadecanoyl-CoA; Phosphate; TG(i-20:0/a-21:0/15:0); Water

## References
PMID 16305752, PMID 16276094, PMID 11860120, PMID 19393038, PMID 11827942, PMID 12077321

Pathway: De Novo Triacylglycerol Biosynthesis TG(i-20:0/a-21:0/15:0) (SMP0164058)